A KEGG organism pathway
Organism: Zhongshania aliphaticivorans (Prokaryotes > Bacteria > other Gammaproteobacteria > Zhongshania)
The steps and any description are KEGG's general ones. This genome's genes are matched to them by orthology.
Only part of this genome's gene assignments is listed here. (part 4 of 8)

Reaction sequence 42
Step 1: 3-Phospho-D-glycerate <=> 3-Phosphonooxypyruvate. 3-Phospho-D-glycerate + NAD+ <=> 3-Phosphonooxypyruvate + NADH + H+ (R01513, EC 1.1.1.95). Catalysed by D-3-phosphoglycerate dehydrogenase / 2-oxoglutarate reductase: AZF00_09420, AZF00_16645.
Step 2: 3-Phosphonooxypyruvate <=> O-Phospho-L-serine. O-Phospho-L-serine + 2-Oxoglutarate <=> 3-Phosphonooxypyruvate + L-Glutamate (R04173, EC 2.6.1.52). Catalysed by phosphoserine aminotransferase: AZF00_06525.
Step 3: O-Phospho-L-serine <=> L-Serine. O-Phospho-L-serine + H2O <=> L-Serine + Orthophosphate (R00582, EC 3.1.3.3). Catalysed by phosphoserine phosphatase: AZF00_03545; phosphoserine / homoserine phosphotransferase: thrH.

Reaction sequence 43
Step 1: L-Glutamate <=> L-Glutamyl 5-phosphate. ATP + L-Glutamate <=> ADP + L-Glutamyl 5-phosphate (R00239, EC 2.7.2.11). Catalysed by glutamate 5-kinase: AZF00_02345.
Step 2: L-Glutamyl 5-phosphate <=> L-Glutamate 5-semialdehyde. L-Glutamate 5-semialdehyde + Orthophosphate + NADP+ <=> L-Glutamyl 5-phosphate + NADPH + H+ (R03313, EC 1.2.1.41). Catalysed by glutamate-5-semialdehyde dehydrogenase: AZF00_15065.
Step 3: L-Glutamate 5-semialdehyde <=> (S)-1-Pyrroline-5-carboxylate. L-Glutamate 5-semialdehyde <=> (S)-1-Pyrroline-5-carboxylate + H2O (R03314). Non-enzymatic.
Step 4: (S)-1-Pyrroline-5-carboxylate <=> L-Proline. L-Proline + NADP+ <=> (S)-1-Pyrroline-5-carboxylate + NADPH + H+ (R01251, EC 1.5.1.2). Catalysed by pyrroline-5-carboxylate reductase: AZF00_17395.

Reaction sequence 44
Step 1: Triacylglycerol <=> 1,2-Diacyl-sn-glycerol. Triacylglycerol + H2O <=> 1,2-Diacyl-sn-glycerol + Fatty acid (R02250, EC 3.1.1.3). Catalysed by triacylglycerol lipase: AZF00_01270, AZF00_04695; TAG lipase / steryl ester hydrolase / phospholipase A2 / LPA acyltransferase: AZF00_04060, AZF00_06960.
Step 2: 1,2-Diacyl-sn-glycerol <=> 1-Acylglycerol. 1,2-Diacyl-sn-glycerol + H2O <=> 1-Acylglycerol + Fatty acid (R02687, EC 3.1.1.3). Catalysed by triacylglycerol lipase: AZF00_01270, AZF00_04695; TAG lipase / steryl ester hydrolase / phospholipase A2 / LPA acyltransferase: AZF00_04060, AZF00_06960.
Step 3: 1-Acylglycerol <=> Glycerol. 1-Acylglycerol + H2O <=> Glycerol + Fatty acid (R01351, EC 3.1.1.23). Catalysed by acylglycerol lipase: AZF00_01695.

Reaction sequence 45
Step 1: Pyruvate + Thiamin diphosphate => 2-(alpha-Hydroxyethyl)thiamine diphosphate. Pyruvate + Thiamin diphosphate <=> 2-(alpha-Hydroxyethyl)thiamine diphosphate + CO2 (R00014, EC 1.2.4.1, 2.2.1.6). Catalysed by pyruvate dehydrogenase E1 component: aceE (AZF00_11470); acetolactate synthase I/II/III large subunit: AZF00_14105; acetolactate synthase I/III small subunit: ilvH.
Step 2: 2-(alpha-Hydroxyethyl)thiamine diphosphate + Enzyme N6-(lipoyl)lysine <=> [Dihydrolipoyllysine-residue acetyltransferase] S-acetyldihydrolipoyllysine + Thiamin diphosphate (R03270, EC 1.2.4.1). Catalysed by pyruvate dehydrogenase E1 component: aceE.
Step 3: [Dihydrolipoyllysine-residue acetyltransferase] S-acetyldihydrolipoyllysine => Acetyl-CoA + Enzyme N6-(dihydrolipoyl)lysine. Acetyl-CoA + Enzyme N6-(dihydrolipoyl)lysine <=> CoA + [Dihydrolipoyllysine-residue acetyltransferase] S-acetyldihydrolipoyllysine (R02569, EC 2.3.1.12). Catalysed by pyruvate dehydrogenase E2 component (dihydrolipoyllysine-residue acetyltransferase): AZF00_11465.
* Alternative to steps 1-3: Pyruvate <=> Acetyl-CoA. Pyruvate + CoA + NAD+ <=> Acetyl-CoA + CO2 + NADH + H+ (R00209, EC 1.2.1.104). Catalysed by pyruvate dehydrogenase E1 component: aceE; dihydrolipoyl dehydrogenase: AZF00_09815; pyruvate dehydrogenase E2 component (dihydrolipoyllysine-residue acetyltransferase): AZF00_11465. Alternatively: 2 Reduced ferredoxin + Acetyl-CoA + CO2 + 2 H+ <=> 2 Oxidized ferredoxin + Pyruvate + CoA (R01196, EC 1.2.7.11). Catalysed by 2-oxoglutarate/2-oxoacid ferredoxin oxidoreductase subunit alpha: AZF00_11875; 2-oxoglutarate/2-oxoacid ferredoxin oxidoreductase subunit beta: AZF00_11870.
Step 4: Enzyme N6-(dihydrolipoyl)lysine <=> Enzyme N6-(lipoyl)lysine. Reaction R07618 (AZF00_09815), as in step 6 of reaction sequence 3.

Reaction sequence 46
Step 1: Phosphatidate <=> CDP-diacylglycerol. CTP + Phosphatidate <=> Diphosphate + CDP-diacylglycerol (R01799, EC 2.7.7.41). Catalysed by phosphatidate cytidylyltransferase: AZF00_12470.
Step 2: CDP-diacylglycerol <=> Phosphatidylserine. CDP-diacylglycerol + L-Serine <=> CMP + Phosphatidylserine (R01800, EC 2.7.8.8). Catalysed by CDP-diacylglycerol---serine O-phosphatidyltransferase: AZF00_13885, AZF00_16345.
Step 3: Phosphatidylserine <=> Phosphatidylethanolamine. Phosphatidylserine <=> Phosphatidylethanolamine + CO2 (R02055, EC 4.1.1.65). Catalysed by phosphatidylserine decarboxylase: AZF00_03575.

Reaction sequence 47
Step 1: Carbamoyl phosphate + L-Ornithine <=> L-Citrulline. Carbamoyl phosphate + L-Ornithine <=> Orthophosphate + L-Citrulline (R01398, EC 2.1.3.3). Catalysed by ornithine carbamoyltransferase: AZF00_15500.
Step 2: L-Citrulline + L-Aspartate <=> N-(L-Arginino)succinate. ATP + L-Citrulline + L-Aspartate <=> AMP + Diphosphate + N-(L-Arginino)succinate (R01954, EC 6.3.4.5). Catalysed by argininosuccinate synthase: AZF00_15395.
Step 3: N-(L-Arginino)succinate <=> L-Arginine + Fumarate. N-(L-Arginino)succinate <=> Fumarate + L-Arginine (R01086, EC 4.3.2.1). Catalysed by argininosuccinate lyase: AZF00_17525.

Reaction sequence 48
Step 1: L-Serine <=> O-Acetyl-L-serine. L-Serine + Acetyl-CoA <=> O-Acetyl-L-serine + CoA (R00586, EC 2.3.1.30). Catalysed by serine O-acetyltransferase: AZF00_04350, AZF00_15165.
Step 2: O-Acetyl-L-serine + Hydrogen sulfide <=> L-Cysteine. O-Acetyl-L-serine + Hydrogen sulfide <=> L-Cysteine + Acetate (R00897, EC 2.5.1.47). Catalysed by cysteine synthase: AZF00_04840, AZF00_07755.

Reaction sequence 49
Step 1: L-Glutamate <=> gamma-L-Glutamyl-L-cysteine. ATP + L-Glutamate + L-Cysteine <=> ADP + Orthophosphate + gamma-L-Glutamyl-L-cysteine (R00894, EC 6.3.2.2). Catalysed by glutamate---cysteine ligase: AZF00_00400.
Step 2: gamma-L-Glutamyl-L-cysteine <=> Glutathione. ATP + gamma-L-Glutamyl-L-cysteine + Glycine <=> ADP + Orthophosphate + Glutathione (R00497, EC 6.3.2.3). Catalysed by glutathione synthase: AZF00_17360.

Reaction sequence 50
Step 1: Uroporphyrinogen III <=> Precorrin 2. Reaction R03194 (AZF00_08375, AZF00_17495), as in step 6 of reaction sequence 15.
Step 2: Precorrin 2 <=> Sirohydrochlorin. Reaction R03947 (AZF00_08375), as in step 7 of reaction sequence 15.
Step 3: Sirohydrochlorin <=> Cobalt-sirohydrochlorin. Sirohydrochlorin + Cobalt ion <=> Cobalt-sirohydrochlorin + 2 H+ (R05807, EC 4.99.1.3). Catalysed by sirohydrochlorin cobaltochelatase: AZF00_05460.
Step 4: Cobalt-sirohydrochlorin <=> Cobalt-factor III. Cobalt-sirohydrochlorin + S-Adenosyl-L-methionine <=> Cobalt-factor III + S-Adenosyl-L-homocysteine (R05808, EC 2.1.1.151). Catalysed by precorrin-2/cobalt-factor-2 C20-methyltransferase: AZF00_05440.
Step 5: Cobalt-factor III <=> Cobalt-precorrin 4. S-Adenosyl-L-methionine + Cobalt-factor III + Reduced acceptor <=> S-Adenosyl-L-homocysteine + Cobalt-precorrin 4 + Acceptor (R11580, EC 2.1.1.272). Catalysed by precorrin-3B C17-methyltransferase / cobalt-factor III methyltransferase: AZF00_05450.
Step 6: Cobalt-precorrin 4 <=> Cobalt-precorrin 5A. Cobalt-precorrin 4 + S-Adenosyl-L-methionine <=> Cobalt-precorrin 5A + S-Adenosyl-L-homocysteine (R05810, EC 2.1.1.271). Catalysed by precorrin-4/cobalt-precorrin-4 C11-methyltransferase: AZF00_05455.
Step 7: Cobalt-precorrin 5A <=> Cobalt-precorrin 5B. Cobalt-precorrin 5A + H2O <=> Cobalt-precorrin 5B + Acetaldehyde (R07772, EC 3.7.1.12). Catalysed by cobalt-precorrin 5A hydrolase: AZF00_05445.
Step 8: Cobalt-precorrin 5B <=> Cobalt-precorrin 6. Cobalt-precorrin 5B + S-Adenosyl-L-methionine <=> Cobalt-precorrin 6 + S-Adenosyl-L-homocysteine (R07773, EC 2.1.1.195). Catalysed by cobalt-precorrin-5B (C1)-methyltransferase: AZF00_05420.
Step 9: Cobalt-precorrin 6 <=> Cobalt-dihydro-precorrin 6. Cobalt-precorrin 6 + NADH + H+ <=> Cobalt-dihydro-precorrin 6 + NAD+ (R05812, EC 1.3.1.106). Catalysed by precorrin-6A/cobalt-precorrin-6A reductase: AZF00_05425.
Step 10: Cobalt-dihydro-precorrin 6 <=> Cobalt-precorrin 7. Cobalt-dihydro-precorrin 6 + S-Adenosyl-L-methionine <=> Cobalt-precorrin 7 + S-Adenosyl-L-homocysteine + CO2 (R07774, EC 2.1.1.196). Catalysed by precorrin-6B C5,15-methyltransferase / cobalt-precorrin-6B C5,C15-methyltransferase: AZF00_05435.
Step 11: Cobalt-precorrin 7 <=> Cobalt-precorrin 8. Cobalt-precorrin 7 + S-Adenosyl-L-methionine <=> Cobalt-precorrin 8 + S-Adenosyl-L-homocysteine (R07775, EC 2.1.1.289). Catalysed by precorrin-6B C5,15-methyltransferase / cobalt-precorrin-6B C5,C15-methyltransferase: AZF00_05435.
Step 12: Cobalt-precorrin 8 <=> Cobyrinate (R05814, EC 5.4.99.60). Catalysed by precorrin-8X/cobalt-precorrin-8 methylmutase: AZF00_05430.
Step 13: Cobyrinate <=> Cob(II)yrinate a,c diamide. Cobyrinate + 2 L-Glutamine + 2 ATP + 2 H2O <=> Cob(II)yrinate a,c diamide + 2 L-Glutamate + 2 ADP + 2 Orthophosphate (R05815, EC 6.3.5.11). Catalysed by cobyrinic acid a,c-diamide synthase: AZF00_05410.

Reaction sequence 51 (genes listed for only part of it)
Step 1: Acetyl-CoA <=> Pyruvate. Reaction R01196 (AZF00_11875, AZF00_11870), as in the alternative to steps 1-3 of reaction sequence 45.
Step 2: Pyruvate <=> Phosphoenolpyruvate. ATP + Pyruvate + H2O <=> AMP + Phosphoenolpyruvate + Orthophosphate (R00199, EC 2.7.9.2). Catalysed by pyruvate, water dikinase: AZF00_08175.
Step 3: Phosphoenolpyruvate <=> Oxaloacetate. Reaction R00345.
* Alternative to steps 2-3: Pyruvate <=> Oxaloacetate. ATP + Pyruvate + HCO3- <=> ADP + Orthophosphate + Oxaloacetate (R00344, EC 6.4.1.1). Catalysed by pyruvate carboxylase subunit A: AZF00_11695; pyruvate carboxylase subunit B: AZF00_11690.
Step 4: Oxaloacetate <=> (S)-Malate. Reaction R00342 (AZF00_10720), as in step 10 of reaction sequence 3.
Step 5: (S)-Malate <=> Fumarate. Reaction R01082 (AZF00_14295, aspA), as in step 9 of reaction sequence 3.
Step 6: Fumarate <=> Succinate. Reaction R02164 (sdhA, sdhB, AZF00_09845), as in step 8 of reaction sequence 3.
Step 7: Succinate <=> Succinyl-CoA. Reaction R00405 (AZF00_09805, sucC), as in step 7 of reaction sequence 3.
Step 8: Succinyl-CoA <=> 2-Oxoglutarate. Reaction R01197 (AZF00_11875, AZF00_11870), as in the alternative to steps 4-5 of reaction sequence 3.
Step 9: 2-Oxoglutarate <=> Isocitrate. Reaction R00267 (AZF00_08310), as in step 3 of reaction sequence 3.
Step 10: Isocitrate <=> cis-Aconitate. Reaction R01900 (AZF00_10165, AZF00_11885), as in step 2 of reaction sequence 3.
Step 11: cis-Aconitate <=> Citrate. Reaction R01325 (AZF00_10165, AZF00_11885), as in step 2 of reaction sequence 3.
Step 12: Citrate <=> (3S)-Citryl-CoA. Reaction R01322.
Step 13: (3S)-Citryl-CoA <=> Oxaloacetate + Acetyl-CoA. Reaction R00354.

Reaction sequence 52 (genes listed for only part of it)
Step 1: beta-D-Glucose 6-phosphate <=> D-Glucono-1,5-lactone 6-phosphate. Reaction R02736 (AZF00_05855, AZF00_13045), as in step 1 of reaction sequence 35. Alternatively: beta-D-Glucose 6-phosphate + NAD+ <=> D-Glucono-1,5-lactone 6-phosphate + NADH + H+ (R10907, EC 1.1.1.363). Catalysed by glucose-6-phosphate 1-dehydrogenase: AZF00_05855, AZF00_13045.
Step 2: D-Glucono-1,5-lactone 6-phosphate <=> 6-Phospho-D-gluconate. Reaction R02035 (AZF00_05850, AZF00_13040), as in step 2 of reaction sequence 35.
Step 3: 6-Phospho-D-gluconate <=> D-Ribulose 5-phosphate. Reaction R01528 or R10221.
Step 4: D-Ribulose 5-phosphate <=> D-Xylulose 5-phosphate. Reaction R01529 (AZF00_13670), as in step 4 of reaction sequence 29.
Step 5: From the product of step 3: D-Ribulose 5-phosphate <=> D-Ribose 5-phosphate. Reaction R01056 (AZF00_16630), as in step 5 of reaction sequence 29.
Step 6: D-Ribose 5-phosphate + D-Xylulose 5-phosphate <=> Sedoheptulose 7-phosphate + D-Glyceraldehyde 3-phosphate. Reaction R01641 (AZF00_01335), as in step 3 of reaction sequence 29.
Step 7: Sedoheptulose 7-phosphate + D-Glyceraldehyde 3-phosphate <=> D-Erythrose 4-phosphate + D-Fructose 6-phosphate. Reaction R08575 (AZF00_07655), as in step 2 of reaction sequence 29.
Step 8: D-Erythrose 4-phosphate + D-Xylulose 5-phosphate <=> D-Fructose 6-phosphate + D-Glyceraldehyde 3-phosphate. Reaction R01067 (AZF00_01335), as in step 1 of reaction sequence 29.
Step 9: D-Fructose 6-phosphate <=> alpha-D-Glucose 6-phosphate. alpha-D-Glucose 6-phosphate <=> D-Fructose 6-phosphate (R13199, EC 5.3.1.9). Catalysed by glucose-6-phosphate isomerase: AZF00_02320, AZF00_13055.
Step 10: alpha-D-Glucose 6-phosphate <=> beta-D-Glucose 6-phosphate (R02739, EC 5.1.3.15, 5.3.1.9). Catalysed by glucose-6-phosphate 1-epimerase: AZF00_14320; glucose-6-phosphate isomerase: AZF00_02320, AZF00_13055.

Reaction sequence 53 (genes listed for only part of it)
Step 1: UDP-N-acetyl-alpha-D-glucosamine <=> UDP-3-O-(3-hydroxytetradecanoyl)-N-acetylglucosamine. (3R)-3-Hydroxytetradecanoyl-[acyl-carrier protein] + UDP-N-acetyl-alpha-D-glucosamine <=> Acyl-carrier protein + UDP-3-O-(3-hydroxytetradecanoyl)-N-acetylglucosamine (R04567, EC 2.3.1.129). Catalysed by UDP-N-acetylglucosamine acyltransferase: AZF00_12435.
Step 2: UDP-3-O-(3-hydroxytetradecanoyl)-N-acetylglucosamine <=> UDP-3-O-(3-hydroxytetradecanoyl)-D-glucosamine. UDP-3-O-(3-hydroxytetradecanoyl)-N-acetylglucosamine + H2O <=> UDP-3-O-(3-hydroxytetradecanoyl)-D-glucosamine + Acetate (R04587, EC 3.5.1.108). Catalysed by UDP-3-O-[3-hydroxymyristoyl] N-acetylglucosamine deacetylase: AZF00_14530.
Step 3: UDP-3-O-(3-hydroxytetradecanoyl)-D-glucosamine <=> UDP-2,3-bis(3-hydroxytetradecanoyl)glucosamine. UDP-3-O-(3-hydroxytetradecanoyl)-D-glucosamine + (3R)-3-Hydroxytetradecanoyl-[acyl-carrier protein] <=> UDP-2,3-bis(3-hydroxytetradecanoyl)glucosamine + Acyl-carrier protein (R04550, EC 2.3.1.191). Catalysed by UDP-3-O-[3-hydroxymyristoyl] glucosamine N-acyltransferase: AZF00_08250, AZF00_12445.
Step 4: UDP-2,3-bis(3-hydroxytetradecanoyl)glucosamine <=> Lipid X. UDP-2,3-bis(3-hydroxytetradecanoyl)glucosamine + H2O <=> UMP + Lipid X (R04549, EC 3.6.1.54). Catalysed by UDP-2,3-diacylglucosamine hydrolase: AZF00_10125.
Step 5: UDP-2,3-bis(3-hydroxytetradecanoyl)glucosamine + Lipid X <=> Lipid A disaccharide. UDP-2,3-bis(3-hydroxytetradecanoyl)glucosamine + Lipid X <=> UDP + Lipid A disaccharide (R04606, EC 2.4.1.182). Catalysed by lipid-A-disaccharide synthase: AZF00_12430.
Step 6: Lipid A disaccharide <=> 2,3,2'3'-Tetrakis(3-hydroxytetradecanoyl)-D-glucosaminyl-1,6-beta-D-glucosamine 1,4'-bisphosphate. ATP + Lipid A disaccharide <=> ADP + 2,3,2'3'-Tetrakis(3-hydroxytetradecanoyl)-D-glucosaminyl-1,6-beta-D-glucosamine 1,4'-bisphosphate (R04657, EC 2.7.1.130). Catalysed by tetraacyldisaccharide 4'-kinase: AZF00_07955.
Step 7: 2,3,2'3'-Tetrakis(3-hydroxytetradecanoyl)-D-glucosaminyl-1,6-beta-D-glucosamine 1,4'-bisphosphate <=> 3-Deoxy-D-manno-octulosonyl-lipid IV(A). 2,3,2'3'-Tetrakis(3-hydroxytetradecanoyl)-D-glucosaminyl-1,6-beta-D-glucosamine 1,4'-bisphosphate + CMP-3-deoxy-D-manno-octulosonate <=> 3-Deoxy-D-manno-octulosonyl-lipid IV(A) + CMP (R04658, EC 2.4.99.12). Catalysed by 3-deoxy-D-manno-octulosonic-acid transferase: AZF00_00685.
Step 8: 3-Deoxy-D-manno-octulosonyl-lipid IV(A) <=> KDO2-lipid IVA. 3-Deoxy-D-manno-octulosonyl-lipid IV(A) + CMP-3-deoxy-D-manno-octulosonate <=> KDO2-lipid IVA + CMP (R05074, EC 2.4.99.13). Catalysed by 3-deoxy-D-manno-octulosonic-acid transferase: AZF00_00685.
Step 9: KDO2-lipid IVA <=> Lauroyl-KDO2-lipid IV(A). Dodecanoyl-[acyl-carrier protein] + KDO2-lipid IVA <=> Lauroyl-KDO2-lipid IV(A) + Acyl-carrier protein (R05146, EC 2.3.1.241). Catalysed by Kdo2-lipid IVA lauroyltransferase/acyltransferase: AZF00_02360.
Step 10: Lauroyl-KDO2-lipid IV(A) <=> KDO2-lipid A. Reaction R05075.

Reaction sequence 54
Step 1: Phenylacetic acid <=> Phenylacetyl-CoA. ATP + Phenylacetic acid + CoA <=> AMP + Diphosphate + Phenylacetyl-CoA (R02539, EC 6.2.1.30). Catalysed by phenylacetate-CoA ligase: AZF00_02780.
Step 2: Phenylacetyl-CoA <=> 2-(1,2-Epoxy-1,2-dihydrophenyl)acetyl-CoA. Phenylacetyl-CoA + Oxygen + NADPH + H+ <=> 2-(1,2-Epoxy-1,2-dihydrophenyl)acetyl-CoA + H2O + NADP+ (R09838, EC 1.14.13.149). Catalysed by ring-1,2-phenylacetyl-CoA epoxidase subunit PaaA: paaA (AZF00_02865); ring-1,2-phenylacetyl-CoA epoxidase subunit PaaB: paaB (AZF00_02870); ring-1,2-phenylacetyl-CoA epoxidase subunit PaaC: AZF00_02875; ring-1,2-phenylacetyl-CoA epoxidase subunit PaaD: AZF00_02880; ring-1,2-phenylacetyl-CoA epoxidase subunit PaaE: AZF00_02885.
Step 3: 2-(1,2-Epoxy-1,2-dihydrophenyl)acetyl-CoA <=> 2-Oxepin-2(3H)-ylideneacetyl-CoA (R09837, EC 5.3.3.18). Catalysed by 2-(1,2-epoxy-1,2-dihydrophenyl)acetyl-CoA isomerase: AZF00_01740, AZF00_02650, AZF00_02855, AZF00_03985, AZF00_04655, AZF00_05800, AZF00_07280, AZF00_10310.
Step 4: 2-Oxepin-2(3H)-ylideneacetyl-CoA <=> 3-Oxo-5,6-dehydrosuberyl-CoA semialdehyde. 2-Oxepin-2(3H)-ylideneacetyl-CoA + H2O <=> 3-Oxo-5,6-dehydrosuberyl-CoA semialdehyde (R09836, EC 3.3.2.12). Catalysed by oxepin-CoA hydrolase / 3-oxo-5,6-dehydrosuberyl-CoA semialdehyde dehydrogenase: AZF00_02850.
Step 5: 3-Oxo-5,6-dehydrosuberyl-CoA semialdehyde <=> 3-Oxo-5,6-dehydrosuberyl-CoA. 3-Oxo-5,6-dehydrosuberyl-CoA semialdehyde + NADP+ + H2O <=> 3-Oxo-5,6-dehydrosuberyl-CoA + NADPH + H+ (R09820, EC 1.2.1.91). Catalysed by oxepin-CoA hydrolase / 3-oxo-5,6-dehydrosuberyl-CoA semialdehyde dehydrogenase: AZF00_02850.
Step 6: 3-Oxo-5,6-dehydrosuberyl-CoA <=> 5-Carboxy-2-pentenoyl-CoA. 3-Oxo-5,6-dehydrosuberyl-CoA + CoA <=> 5-Carboxy-2-pentenoyl-CoA + Acetyl-CoA (R09839, EC 2.3.1.223). Catalysed by 2-(1,2-epoxy-1,2-dihydrophenyl)acetyl-CoA isomerase: AZF00_01740, AZF00_02650, AZF00_02855, AZF00_03985, AZF00_04655, AZF00_05800, AZF00_07280, AZF00_10310.
Step 7: 5-Carboxy-2-pentenoyl-CoA <=> (3S)-3-Hydroxyadipyl-CoA. 5-Carboxy-2-pentenoyl-CoA + H2O <=> (3S)-3-Hydroxyadipyl-CoA (R06942, EC 4.2.1.17). Catalysed by 3-hydroxyacyl-CoA dehydrogenase / enoyl-CoA hydratase / 3-hydroxybutyryl-CoA epimerase: AZF00_01720, AZF00_02640, AZF00_04035, AZF00_11125, AZF00_11300; 3-hydroxyacyl-CoA dehydrogenase / enoyl-CoA hydratase / 3-hydroxybutyryl-CoA epimerase / enoyl-CoA isomerase: fadB.
Step 8: (3S)-3-Hydroxyadipyl-CoA <=> 3-Oxoadipyl-CoA. (3S)-3-Hydroxyadipyl-CoA + NAD+ <=> 3-Oxoadipyl-CoA + NADH + H+ (R06941, EC 1.1.1.35). Catalysed by 3-hydroxyacyl-CoA dehydrogenase / enoyl-CoA hydratase / 3-hydroxybutyryl-CoA epimerase: AZF00_01720, AZF00_02640, AZF00_04035, AZF00_11125, AZF00_11300; 3-hydroxyacyl-CoA dehydrogenase / enoyl-CoA hydratase / 3-hydroxybutyryl-CoA epimerase / enoyl-CoA isomerase: fadB.
Step 9: 3-Oxoadipyl-CoA <=> Succinyl-CoA. Succinyl-CoA + Acetyl-CoA <=> CoA + 3-Oxoadipyl-CoA (R00829, EC 2.3.1.16, 2.3.1.174). Catalysed by acetyl-CoA acyltransferase: AZF00_05305, AZF00_05335, AZF00_06465, AZF00_02785, fadA.

Reaction sequence 55 (genes listed for only part of it)
Step 1: Uroporphyrinogen III <=> Precorrin 2. Reaction R03194 (AZF00_08375, AZF00_17495), as in step 6 of reaction sequence 15.
Step 2: Precorrin 2 <=> Precorrin 3A. S-Adenosyl-L-methionine + Precorrin 2 <=> S-Adenosyl-L-homocysteine + Precorrin 3A + H+ (R03948, EC 2.1.1.130). Catalysed by precorrin-2/cobalt-factor-2 C20-methyltransferase: AZF00_05440.
Step 3: Precorrin 3A <=> Precorrin 3B. Reaction R05217.
Step 4: Precorrin 3B <=> Precorrin 4. S-Adenosyl-L-methionine + Precorrin 3B <=> S-Adenosyl-L-homocysteine + Precorrin 4 (R05180, EC 2.1.1.131). Catalysed by precorrin-3B C17-methyltransferase / cobalt-factor III methyltransferase: AZF00_05450.
Step 5: Precorrin 4 <=> Precorrin 5. S-Adenosyl-L-methionine + Precorrin 4 <=> S-Adenosyl-L-homocysteine + Precorrin 5 (R05181, EC 2.1.1.133). Catalysed by precorrin-4/cobalt-precorrin-4 C11-methyltransferase: AZF00_05455.
Step 6: Precorrin 5 <=> Precorrin 6X. Reaction R05219.
Step 7: Precorrin 6X <=> Precorrin 6Y. Precorrin 6Y + NADP+ <=> Precorrin 6X + NADPH + H+ (R05150, EC 1.3.1.54). Catalysed by precorrin-6A/cobalt-precorrin-6A reductase: AZF00_05425.
Step 8: Precorrin 6Y <=> Precorrin 8X. 2 S-Adenosyl-L-methionine + Precorrin 6Y <=> 2 S-Adenosyl-L-homocysteine + Precorrin 8X + CO2 (R05149, EC 2.1.1.132). Catalysed by precorrin-6B C5,15-methyltransferase / cobalt-precorrin-6B C5,C15-methyltransferase: AZF00_05435.
Step 9: Precorrin 8X <=> Hydrogenobyrinate (R05177, EC 5.4.99.61). Catalysed by precorrin-8X/cobalt-precorrin-8 methylmutase: AZF00_05430.
Step 10: Hydrogenobyrinate <=> Hydrogenobyrinate a,c diamide. Hydrogenobyrinate + 2 L-Glutamine + 2 ATP + 2 H2O <=> Hydrogenobyrinate a,c diamide + 2 Orthophosphate + 2 L-Glutamate + 2 ADP (R05224, EC 6.3.5.9). Catalysed by cobyrinic acid a,c-diamide synthase: AZF00_05410.
Step 11: Hydrogenobyrinate a,c diamide <=> Cob(II)yrinate a,c diamide. Hydrogenobyrinate a,c diamide + Cobalt ion + ATP + H2O <=> Cob(II)yrinate a,c diamide + Orthophosphate + ADP + H+ (R05227, EC 6.6.1.2). Catalysed by cobaltochelatase CobN: AZF00_11795.

Reaction sequence 56 (genes listed for only part of it)
Step 1: L-Methionine <=> S-Adenosyl-L-methionine. Orthophosphate + Diphosphate + S-Adenosyl-L-methionine <=> ATP + L-Methionine + H2O (R00177, EC 2.5.1.6). Catalysed by S-adenosylmethionine synthetase: AZF00_01320.
Step 2: S-Adenosyl-L-methionine <=> S-Adenosylmethioninamine. S-Adenosyl-L-methionine + H+ <=> S-Adenosylmethioninamine + CO2 (R00178, EC 4.1.1.50). Catalysed by S-adenosylmethionine decarboxylase: AZF00_11905.
Step 3: S-Adenosylmethioninamine <=> 5'-Methylthioadenosine. S-Adenosylmethioninamine + Putrescine <=> 5'-Methylthioadenosine + Spermidine (R01920, EC 2.5.1.16). Catalysed by spermidine synthase: AZF00_11910.
Step 4: 5'-Methylthioadenosine <=> 5-Methylthio-D-ribose. Reaction R01401.
Step 5: 5-Methylthio-D-ribose <=> S-Methyl-5-thio-D-ribose 1-phosphate. Reaction R04143.
* Alternative to steps 4-5: 5'-Methylthioadenosine <=> S-Methyl-5-thio-D-ribose 1-phosphate. 5'-Methylthioadenosine + Orthophosphate <=> Adenine + S-Methyl-5-thio-D-ribose 1-phosphate (R01402, EC 2.4.2.28). Catalysed by purine-nucleoside/S-methyl-5'-thioadenosine phosphorylase / adenosine deaminase: AZF00_14140.
Step 6: S-Methyl-5-thio-D-ribose 1-phosphate <=> S-Methyl-5-thio-D-ribulose 1-phosphate (R04420, EC 5.3.1.23). Catalysed by methylthioribose-1-phosphate isomerase: AZF00_04810.
Step 7: S-Methyl-5-thio-D-ribulose 1-phosphate <=> 2,3-Diketo-5-methylthiopentyl-1-phosphate. S-Methyl-5-thio-D-ribulose 1-phosphate <=> 2,3-Diketo-5-methylthiopentyl-1-phosphate + H2O (R07392, EC 4.2.1.109). Catalysed by methylthioribulose-1-phosphate dehydratase: AZF00_04805.
Step 8: 2,3-Diketo-5-methylthiopentyl-1-phosphate <=> 2-Hydroxy-3-keto-5-methylthiopentenyl-1-phosphate. Reaction R07393.
Step 9: 2-Hydroxy-3-keto-5-methylthiopentenyl-1-phosphate <=> 1,2-Dihydroxy-5-(methylthio)pent-1-en-3-one. Reaction R07394.
* Alternative to steps 8-9: 2,3-Diketo-5-methylthiopentyl-1-phosphate <=> 1,2-Dihydroxy-5-(methylthio)pent-1-en-3-one. 2,3-Diketo-5-methylthiopentyl-1-phosphate + H2O <=> 1,2-Dihydroxy-5-(methylthio)pent-1-en-3-one + Orthophosphate (R07395, EC 3.1.3.77). Catalysed by enolase-phosphatase E1: AZF00_04795.
Step 10: 1,2-Dihydroxy-5-(methylthio)pent-1-en-3-one <=> 4-Methylthio-2-oxobutanoic acid. 1,2-Dihydroxy-5-(methylthio)pent-1-en-3-one + Oxygen <=> 4-Methylthio-2-oxobutanoic acid + Formate (R07364, EC 1.13.11.54). Catalysed by 1,2-dihydroxy-3-keto-5-methylthiopentene dioxygenase: AZF00_04800.
Step 11: 4-Methylthio-2-oxobutanoic acid => L-Methionine. Reaction R07396 or R12507.

Reaction sequence 57 (genes listed for only part of it)
Step 1: D-Glyceraldehyde 3-phosphate + Pyruvate <=> 1-Deoxy-D-xylulose 5-phosphate. Pyruvate + D-Glyceraldehyde 3-phosphate <=> 1-Deoxy-D-xylulose 5-phosphate + CO2 (R05636, EC 2.2.1.7). Catalysed by 1-deoxy-D-xylulose-5-phosphate synthase: AZF00_16700.
Step 2: 1-Deoxy-D-xylulose 5-phosphate <=> 2-C-Methyl-D-erythritol 4-phosphate. 2-C-Methyl-D-erythritol 4-phosphate + NADP+ <=> 1-Deoxy-D-xylulose 5-phosphate + NADPH + H+ (R05688, EC 1.1.1.267). Catalysed by 1-deoxy-D-xylulose-5-phosphate reductoisomerase: AZF00_12465.
Step 3: 2-C-Methyl-D-erythritol 4-phosphate <=> 4-(Cytidine 5'-diphospho)-2-C-methyl-D-erythritol. 2-C-Methyl-D-erythritol 4-phosphate + CTP <=> 4-(Cytidine 5'-diphospho)-2-C-methyl-D-erythritol + Diphosphate (R05633, EC 2.7.7.60). Catalysed by 2-C-methyl-D-erythritol 4-phosphate cytidylyltransferase: AZF00_07440.
Step 4: 4-(Cytidine 5'-diphospho)-2-C-methyl-D-erythritol <=> 2-Phospho-4-(cytidine 5'-diphospho)-2-C-methyl-D-erythritol. 4-(Cytidine 5'-diphospho)-2-C-methyl-D-erythritol + ATP <=> 2-Phospho-4-(cytidine 5'-diphospho)-2-C-methyl-D-erythritol + ADP (R05634, EC 2.7.1.148). Catalysed by 4-diphosphocytidyl-2-C-methyl-D-erythritol kinase: AZF00_14895.
Step 5: 2-Phospho-4-(cytidine 5'-diphospho)-2-C-methyl-D-erythritol <=> 2-C-Methyl-D-erythritol 2,4-cyclodiphosphate. 2-Phospho-4-(cytidine 5'-diphospho)-2-C-methyl-D-erythritol <=> 2-C-Methyl-D-erythritol 2,4-cyclodiphosphate + CMP (R05637, EC 4.6.1.12). Catalysed by 2-C-methyl-D-erythritol 2,4-cyclodiphosphate synthase: ispF (AZF00_07445).
Step 6: 2-C-Methyl-D-erythritol 2,4-cyclodiphosphate <=> 1-Hydroxy-2-methyl-2-butenyl 4-diphosphate. 2-C-Methyl-D-erythritol 2,4-cyclodiphosphate + 2 Reduced ferredoxin <=> 1-Hydroxy-2-methyl-2-butenyl 4-diphosphate + H2O + 2 Oxidized ferredoxin (R08689, EC 1.17.7.1). Catalysed by (E)-4-hydroxy-3-methylbut-2-enyl-diphosphate synthase: AZF00_12340. Alternatively: 1-Hydroxy-2-methyl-2-butenyl 4-diphosphate + H2O + Oxidized flavodoxin <=> 2-C-Methyl-D-erythritol 2,4-cyclodiphosphate + Reduced flavodoxin (R10859, EC 1.17.7.3). Catalysed by (E)-4-hydroxy-3-methylbut-2-enyl-diphosphate synthase: AZF00_12340.
Step 7: 1-Hydroxy-2-methyl-2-butenyl 4-diphosphate <=> Isopentenyl diphosphate. 1-Hydroxy-2-methyl-2-butenyl 4-diphosphate + 2 Reduced ferredoxin + 2 H+ <=> Isopentenyl diphosphate + 2 Oxidized ferredoxin + H2O (R05884, EC 1.17.7.4). Catalysed by 4-hydroxy-3-methylbut-2-en-1-yl diphosphate reductase: ispH (AZF00_14240).
Step 8: Isopentenyl diphosphate <=> Dimethylallyl diphosphate. Reaction R01123.

Reaction sequence 58 (genes listed for only part of it)
Step 1: Catechol <=> 2-Hydroxymuconate semialdehyde. Reaction R00816.
Step 2: 2-Hydroxymuconate semialdehyde <=> 2-Hydroxymuconate. Reaction R02762.
Step 3: 2-Hydroxymuconate <=> gamma-Oxalocrotonate. Reaction R03966.
Step 4: gamma-Oxalocrotonate <=> 2-Hydroxy-2,4-pentadienoate. Reaction R02602.
* Alternative to steps 2-4: 2-Hydroxymuconate semialdehyde <=> 2-Hydroxy-2,4-pentadienoate. 2-Hydroxy-2,4-pentadienoate + Formate <=> 2-Hydroxymuconate semialdehyde + H2O (R02604, EC 3.7.1.9). Catalysed by 2-hydroxymuconate-semialdehyde hydrolase: AZF00_03860, AZF00_17825.
Step 5: 2-Hydroxy-2,4-pentadienoate <=> 4-Hydroxy-2-oxopentanoate. 2-Hydroxy-2,4-pentadienoate + H2O <=> 4-Hydroxy-2-oxopentanoate (R02601, EC 4.2.1.80). Catalysed by 2-keto-4-pentenoate hydratase: AZF00_11825; 2-oxopent-4-enoate/cis-2-oxohex-4-enoate hydratase: AZF00_03890, AZF00_11430, AZF00_17820.
Step 6: 4-Hydroxy-2-oxopentanoate <=> Pyruvate + Acetaldehyde. Acetaldehyde + Pyruvate <=> 4-Hydroxy-2-oxopentanoate (R00750, EC 4.1.3.39). Catalysed by 4-hydroxy-2-oxovalerate/4-hydroxy-2-oxohexanoate aldolase: AZF00_03870, AZF00_11420, AZF00_17810.
Step 7: Acetaldehyde <=> Acetyl-CoA. Acetaldehyde + CoA + NAD+ <=> Acetyl-CoA + NADH + H+ (R00228, EC 1.2.1.10). Catalysed by acetaldehyde/propanal dehydrogenase: AZF00_03865, AZF00_11425, AZF00_17815.
Step 8: New starting compound: 4-Methylcatechol <=> 2-Hydroxy-5-methyl-cis,cis-muconic semialdehyde. Reaction R05295.
Step 9: 2-Hydroxy-5-methyl-cis,cis-muconic semialdehyde <=> 2-Hydroxy-5-methyl-cis,cis-muconate. Reaction R05353.
Step 10: 2-Hydroxy-5-methyl-cis,cis-muconate <=> 2-Oxo-5-methyl-cis-muconate. Reaction R05389.
Step 11: 2-Oxo-5-methyl-cis-muconate <=> 2-Hydroxy-cis-hex-2,4-dienoate. Reaction R05374.

Name of this pathway: Metabolic pathways - Zhongshania aliphaticivorans
KEGG pathway zal01100
